Valine, leucine and isoleucine degradation - Escherichia coli ATCC 8739
KEGG pathway ecl00280
Organism: Escherichia coli ATCC 8739 (Prokaryotes > Bacteria > Enterobacteria > Escherichia)
Derived from the reference map by orthology, which does not show that the pathway is active here.
Class: Metabolism > Amino acid metabolism

[Reactions]
L-Leucine <=> 4-Methyl-2-oxopentanoate. L-Leucine + 2-Oxoglutarate <=> 4-Methyl-2-oxopentanoate + L-Glutamate (R01090, EC 2.6.1.42). Catalysed by branched-chain amino acid aminotransferase: EcolC_4232.
Enzyme N6-(dihydrolipoyl)lysine => Enzyme N6-(lipoyl)lysine. Enzyme N6-(dihydrolipoyl)lysine + NAD+ <=> Enzyme N6-(lipoyl)lysine + NADH + H+ (R07618, EC 1.8.1.4). Catalysed by dihydrolipoyl dehydrogenase: EcolC_3543.
(R)-Methylmalonyl-CoA <=> Succinyl-CoA (R00833, EC 5.4.99.2). Catalysed by methylmalonyl-CoA mutase: EcolC_0793.
2-Methylbut-2-enoyl-CoA => (2S,3S)-3-Hydroxy-2-methylbutanoyl-CoA. (2S,3S)-3-Hydroxy-2-methylbutanoyl-CoA <=> 2-Methylbut-2-enoyl-CoA + H2O (R04204, EC 4.2.1.17). Catalysed by enoyl-CoA hydratase: EcolC_2262; 3-hydroxyacyl-CoA dehydrogenase / enoyl-CoA hydratase / 3-hydroxybutyryl-CoA epimerase: EcolC_1312; 3-hydroxyacyl-CoA dehydrogenase / enoyl-CoA hydratase / 3-hydroxybutyryl-CoA epimerase / enoyl-CoA isomerase: EcolC_4164.
(2S,3S)-3-Hydroxy-2-methylbutanoyl-CoA <=> 2-Methylacetoacetyl-CoA. (2S,3S)-3-Hydroxy-2-methylbutanoyl-CoA + NAD+ <=> 2-Methylacetoacetyl-CoA + NADH + H+ (R04203, EC 1.1.1.35). Catalysed by 3-hydroxyacyl-CoA dehydrogenase / enoyl-CoA hydratase / 3-hydroxybutyryl-CoA epimerase: EcolC_1312; 3-hydroxyacyl-CoA dehydrogenase / enoyl-CoA hydratase / 3-hydroxybutyryl-CoA epimerase / enoyl-CoA isomerase: EcolC_4164.
2-Methylacetoacetyl-CoA => Propanoyl-CoA + Acetyl-CoA. Propanoyl-CoA + Acetyl-CoA <=> CoA + 2-Methylacetoacetyl-CoA (R00927, EC 2.3.1.16). Catalysed by acetyl-CoA acyltransferase: EcolC_1311, EcolC_4165.
Acetyl-CoA <=> Acetoacetyl-CoA. 2 Acetyl-CoA <=> CoA + Acetoacetyl-CoA (R00238, EC 2.3.1.16, 2.3.1.9). Catalysed by acetyl-CoA C-acetyltransferase: EcolC_0871, EcolC_1426; acetyl-CoA acyltransferase: EcolC_1311, EcolC_4165.
2-Methylprop-2-enoyl-CoA => (S)-3-Hydroxyisobutyryl-CoA. 2-Methylprop-2-enoyl-CoA + H2O <=> (S)-3-Hydroxyisobutyryl-CoA (R04224, EC 4.2.1.17). Catalysed by enoyl-CoA hydratase: EcolC_2262; 3-hydroxyacyl-CoA dehydrogenase / enoyl-CoA hydratase / 3-hydroxybutyryl-CoA epimerase: EcolC_1312; 3-hydroxyacyl-CoA dehydrogenase / enoyl-CoA hydratase / 3-hydroxybutyryl-CoA epimerase / enoyl-CoA isomerase: EcolC_4164.
3-Methylcrotonyl-CoA <=> 3-Hydroxyisovaleryl-CoA. 3-Hydroxyisovaleryl-CoA <=> 3-Methylcrotonyl-CoA + H2O (R04137, EC 4.2.1.17). Catalysed by enoyl-CoA hydratase: EcolC_2262; 3-hydroxyacyl-CoA dehydrogenase / enoyl-CoA hydratase / 3-hydroxybutyryl-CoA epimerase: EcolC_1312; 3-hydroxyacyl-CoA dehydrogenase / enoyl-CoA hydratase / 3-hydroxybutyryl-CoA epimerase / enoyl-CoA isomerase: EcolC_4164.
L-Valine <=> 3-Methyl-2-oxobutanoic acid. L-Valine + 2-Oxoglutarate <=> 3-Methyl-2-oxobutanoic acid + L-Glutamate (R01214, EC 2.6.1.42). Catalysed by branched-chain amino acid aminotransferase: EcolC_4232.
L-Isoleucine <=> (S)-3-Methyl-2-oxopentanoic acid. L-Isoleucine + 2-Oxoglutarate <=> (S)-3-Methyl-2-oxopentanoic acid + L-Glutamate (R02199, EC 2.6.1.42). Catalysed by branched-chain amino acid aminotransferase: EcolC_4232.
L-3-Aminoisobutanoate <=> (S)-Methylmalonate semialdehyde. L-3-Aminoisobutanoate + 2-Oxoglutarate <=> (S)-Methylmalonate semialdehyde + L-Glutamate (R04188, EC 2.6.1.22). Catalysed by 4-aminobutyrate aminotransferase / (S)-3-amino-2-methylpropionate transaminase / 5-aminovalerate transaminase: EcolC_1044.
